AGORA2 Erysipelotrichaceae nov ERR1203963: Cell wall biosynthesis
Organism: Erysipelotrichaceae nov ERR1203963
45 reactions and 28 genes.

- N-Acetyl-beta-D-mannosaminyl-1,4-N-acetyl-D- glucosaminyldiphosphoundecaprenol + 45 CDPglycerol ⇌ 45 CMP + 45 H+ + Prenol-45n teichoic acid in the cytosol. CDP-glycerol polyglycerophosphate glycerophosphotransferase, encoded by ERR1203963.contigs.RAST.CDS.984 and (ERR1203963.contigs.RAST.CDS.985 or ERR1203963.contigs.RAST.CDS.986).
- 45 D-alanine + 45 ATP + Prenol-45n teichoic acid → 45 AMP + 45 H2O + 45 Diphosphate + Prenol-45n teichoic acid-alanine substituted in the cytosol. D-alanine-polyphosphoribitol ligase, no gene assigned.
- Peptidoglycan polymer (n-1 subunits) + Prenol-45n teichoic acid-alanine substituted ⇌ glycerol teichoic acid (n=45), linked, D-ala substituted + Undecaprenyl phosphate in the cytosol. Teichoic acid D-alanine substituted export, encoded by ERR1203963.contigs.RAST.CDS.989 and (ERR1203963.contigs.RAST.CDS.2505 or ERR1203963.contigs.RAST.CDS.420 or ERR1203963.contigs.RAST.CDS.988).
- UDP-N-acetyl-alpha-D-glucosamine(2-) + Undecaprenyl phosphate → UMP + Undecaprenyl diphospho N-acetyl-glucosamine in the cytosol. UDP-N-acetylglucosamine:undecaprenylphosphate N-acetylglucosamine -1-phosphate transferase (EC 2.7.8.33), encoded by ERR1203963.contigs.RAST.CDS.1323.
- H2O + 30 UDP-N-acetyl-D-galactosamine(2-) + 30 UDPglucose ⇌ minor teichoic acid (acetylgalactosamine glucose phosphate, n=30) + 30 UDP + 30 UMP in the cytosol. Minor teichoic acid synthesis (n=30), no gene assigned.
- 45 UDP-N-acetyl-D-galactosamine(2-) + 45 UDP-D-glucuronate ⇌ 45 H+ + teichuronic acid (GlcA + GalNac, 45 repeating unit) + 45 UDP + 45 UMP in the cytosol. teichuronic acid n=45 unlinked GalNAc-GlcA repeated, encoded by unknown genes and ERR1203963.contigs.RAST.CDS.1503 and unknown genes.
- UDP-N-acetylmuramoyl-L-alanyl-gamma-D-glutamyl-L-lysyl-D-alanyl-D-alanine + Undecaprenyl phosphate → Undecaprenyl-diphospho-N-acetylmuramoyl-L-alanyl-gamma-D-glutamyl-L-lysyl-D-alanyl-D-alanine + UMP in the cytosol. phospho-N-acetylmuramoyl-pentapeptide-transferase (gamma-glutamate) (EC 2.7.8.13), encoded by ERR1203963.contigs.RAST.CDS.804.
- Undecaprenyl-diphospho-N-acetylmuramoyl-L-alanyl-gamma-D-glutamyl-L-lysyl-D-alanyl-D-alanine + UDP-N-acetyl-alpha-D-glucosamine(2-) → H+ + Undecaprenyl-diphospho-N-acetylmuramoyl-(N-acetylglucosamine)-L-alanyl-gamma-D-glutamyl-L-lysyl-D-alanyl-D-alanine + UDP in the cytosol. UDP-N-acetylglucosamine-N-acetylmuramyl-(pentapeptide)pyrophosphoryl-undecaprenol N-acetylglucosamine transferase (EC 2.4.1.227), encoded by ERR1203963.contigs.RAST.CDS.2173.
- Undecaprenyl phosphate + UDP-N-acetylmuramoyl-L-alanyl-D-glutamyl-meso-2,6-diaminopimeloyl-D-alanyl-D-alanine → Undecaprenyl-diphospho-N-acetylmuramoyl-L-alanyl-D-glutamyl-meso-2,6-diaminopimeloyl-D-alanyl-D-alanine + UMP in the cytosol. phospho-N-acetylmuramoyl-pentapeptide-transferase (meso-2,6-diaminopimelate) (EC 2.7.8.13), encoded by ERR1203963.contigs.RAST.CDS.804.
- UDP-N-acetyl-alpha-D-glucosamine(2-) + Undecaprenyl-diphospho-N-acetylmuramoyl-L-alanyl-D-glutamyl-meso-2,6-diaminopimeloyl-D-alanyl-D-alanine → H+ + Undecaprenyl-diphospho-N-acetylmuramoyl-(N-acetylglucosamine)-L-ala-D-glu-meso-2,6-diaminopimeloyl-D-ala-D-ala + UDP in the cytosol. UDP-N-acetylglucosamine-N-acetylmuramyl-(pentapeptide)pyrophosphoryl-undecaprenol N-acetylglucosamine transferase (EC 2.4.1.227), encoded by ERR1203963.contigs.RAST.CDS.2173.
- Peptidoglycan polymer (n-1 subunits) + H+ + Undecaprenyl-diphospho-N-acetylmuramoyl-(N-acetylglucosamine)-L-ala-D-glu-meso-2,6-diaminopimeloyl-D-ala-D-ala → Peptidoglycan polymer (n subunits) + CO2 + Undecaprenyl diphosphate in the cytosol. Peptidoglycan subunit synthesis, encoded by ERR1203963.contigs.RAST.CDS.2272 or ERR1203963.contigs.RAST.CDS.2271 or ERR1203963.contigs.RAST.CDS.2826 or ERR1203963.contigs.RAST.CDS.1458.
- H2O + Undecaprenyl diphosphate → H+ + phosphate + Undecaprenyl phosphate in the cytosol. undecaprenyl-diphosphatase (EC 3.6.1.27), encoded by ERR1203963.contigs.RAST.CDS.1156.
- Peptidoglycan polymer (n-1 subunits) + Prenol-45n teichoic acid-glucose substituted ⇌ glycerol teichoic acid (n=45), linked, glucose substituted + Undecaprenyl phosphate in the cytosol. Teichoic acid glucose substituted export, encoded by ERR1203963.contigs.RAST.CDS.989 and (ERR1203963.contigs.RAST.CDS.2505 or ERR1203963.contigs.RAST.CDS.988 or ERR1203963.contigs.RAST.CDS.420).
- Peptidoglycan polymer (n-1 subunits) + Prenol-45n teichoic acid ⇌ glycerol teichoic acid (n=45), linked, unsubstituted + Undecaprenyl phosphate in the cytosol. Teichoic acid unsubstituted export, encoded by ERR1203963.contigs.RAST.CDS.989 and (ERR1203963.contigs.RAST.CDS.420 or ERR1203963.contigs.RAST.CDS.988 or ERR1203963.contigs.RAST.CDS.2505).
- Prenol-45n teichoic acid + 45 UDPglucose ⇌ 45 H+ + Prenol-45n teichoic acid-glucose substituted + 45 UDP in the cytosol. Polyglycerol-phosphate alpha-glucosyltransferase, no gene assigned.
- Acetyl-CoA + D-Glucosamine 1-phosphate → N-Acetyl-D-glucosamine 1-phosphate + CoA + H+ in the cytosol. glucosamine-1-phosphate N-acetyltransferase (EC 2.3.1.157), encoded by (ERR1203963.contigs.RAST.CDS.736 or ERR1203963.contigs.RAST.CDS.1911) and ERR1203963.contigs.RAST.CDS.1911.
- Glycerol 3-phosphate + fa6coa,Iso-C16:0 CoA Isohexadecanoyl-CoA ⇌ 1-hexadecanoyl-sn-glycerol 3-phosphate + CoA in the cytosol. Hexadecanoyl(palmitoyl)-glycerol-3-phosphate O-acyltransferase, encoded by ERR1203963.contigs.RAST.CDS.556 and ERR1203963.contigs.RAST.CDS.1761.
- D-Glucosamine 1-phosphate ⇌ D-Glucosamine 6-phosphate in the cytosol. phosphoglucosamine mutase (EC 5.4.2.10), encoded by ERR1203963.contigs.RAST.CDS.2170.
- Glycerol 3-phosphate + Stearoyl-CoA (n-C18:0CoA) → 1-octadecanoyl-sn-glycerol 3-phosphate + CoA in the cytosol. Stearoyl-glycerol-3-phosphate O-acyltransferase, encoded by ERR1203963.contigs.RAST.CDS.556 and ERR1203963.contigs.RAST.CDS.1761.
- Glycerol 3-phosphate + Tetradecanoyl-CoA (n-C14:0CoA) ⇌ 1-tetradecanoyl-sn-glycerol 3-phosphate + CoA in the cytosol. Tetradecanoyl-CoA(myristoyl)-glycerol-3-phosphate O-acyltransferase, encoded by ERR1203963.contigs.RAST.CDS.556 and ERR1203963.contigs.RAST.CDS.1761.
- dTDP-4-dehydro-6-deoxy-alpha-D-glucose(2-) → dTDP-4-dehydro-6-deoxy-L-mannose(2-) in the cytosol. DTDP-4-Dehydrorhamnose 3, 5-Epimerase (EC 5.1.3.13), encoded by ERR1203963.contigs.RAST.CDS.104.
- 24 CDPglycerol + Diglucosyl-1,2 dimyristoylglycerol ⇌ 24 CMP + 24 H+ + Myristoyllipoteichoic acid (n=24), linked, unsubstituted in the cytosol. myristoyl-lipoteichoic acid synthesis (n=24), linked, unsubstituted (EC 2.7.8.12), encoded by ERR1203963.contigs.RAST.CDS.986 or ERR1203963.contigs.RAST.CDS.985.
- Myristoyllipoteichoic acid (n=24), linked, unsubstituted + 24 UDP-N-acetyl-alpha-D-glucosamine(2-) ⇌ 24 H+ + Myristoyllipoteichoic acid (n=24), linked, N-acetyl-D-glucosamine + 24 UDP in the cytosol. myristoyl-lipoteichoic acid synthesis (n=24), linked, N-acetylglucosamine substituted (EC 2.7.8.-), encoded by ERR1203963.contigs.RAST.CDS.1323.
- 24 CDPglycerol + Diglucosyl-1,2 dipalmitoylglycerol ⇌ 24 CMP + 24 H+ + Palmitoyllipoteichoic acid (n=24), linked, unsubstituted in the cytosol. palmitoyl-lipoteichoic acid synthesis (n=24), linked, unsubstituted (EC 2.7.8.12), encoded by ERR1203963.contigs.RAST.CDS.985 or ERR1203963.contigs.RAST.CDS.986.
- Palmitoyllipoteichoic acid (n=24), linked, unsubstituted + 24 UDP-N-acetyl-alpha-D-glucosamine(2-) ⇌ 24 H+ + Palmitoyllipoteichoic acid (n=24), linked, N-acetyl-D-glucosamine + 24 UDP in the cytosol. palmitoyl-lipoteichoic acid synthesis (n=24), linked, N-acetylglucosamine substituted (EC 2.7.8.-), encoded by ERR1203963.contigs.RAST.CDS.1323.
- 24 CDPglycerol + Diglucosyl-1,2 distearoylglycerol ⇌ 24 CMP + 24 H+ + Stearoyllipoteichoic acid (n=24), linked, unsubstituted in the cytosol. stearoyl-lipoteichoic acid synthesis (n=24), linked, unsubstituted (EC 2.7.8.12), encoded by ERR1203963.contigs.RAST.CDS.985 or ERR1203963.contigs.RAST.CDS.986.
- Stearoyllipoteichoic acid (n=24), linked, unsubstituted + 24 UDP-N-acetyl-alpha-D-glucosamine(2-) ⇌ 24 H+ + Stearoyllipoteichoic acid (n=24), linked, N-acetyl-D-glucosamine + 24 UDP in the cytosol. stearoyl-lipoteichoic acid synthesis (n=24), linked, N-acetylglucosamine substituted (EC 2.7.8.-), encoded by ERR1203963.contigs.RAST.CDS.1323.
- 24 CDPglycerol + Diglucosyl-1,2 dianteisopentadecanoylglycerol ⇌ Anteisopentadecanoyllipoteichoic acid (n=24), linked, unsubstituted + 24 CMP + 24 H+ in the cytosol. anteisopentadecanoyl-lipoteichoic acid synthesis (n=24), linked, unsubstituted (EC 2.7.8.12), encoded by ERR1203963.contigs.RAST.CDS.986 or ERR1203963.contigs.RAST.CDS.985.
- Anteisopentadecanoyllipoteichoic acid (n=24), linked, unsubstituted + 24 UDP-N-acetyl-alpha-D-glucosamine(2-) ⇌ Anteisopentadecanoyllipoteichoic acid (n=24), linked, N-acetyl-D-glucosamine + 24 H+ + 24 UDP in the cytosol. anteisopentadecanoyl-lipoteichoic acid synthesis (n=24), linked, N-acetylglucosamine substituted (EC 2.7.8.-), encoded by ERR1203963.contigs.RAST.CDS.1323.
- 24 CDPglycerol + Diglucosyl-1,2 dianteisoheptadecanoylglycerol ⇌ Anteisoheptadecanoyllipoteichoic acid (n=24), linked, unsubstituted + 24 CMP + 24 H+ in the cytosol. anteisoheptadecanoyl-lipoteichoic acid synthesis (n=24), linked, unsubstituted (EC 2.7.8.12), encoded by ERR1203963.contigs.RAST.CDS.986 or ERR1203963.contigs.RAST.CDS.985.
- Anteisoheptadecanoyllipoteichoic acid (n=24), linked, unsubstituted + 24 UDP-N-acetyl-alpha-D-glucosamine(2-) ⇌ Anteisoheptadecanoyllipoteichoic acid (n=24), linked, N-acetyl-D-glucosamine + 24 H+ + 24 UDP in the cytosol. anteisoheptadecanoyl-lipoteichoic acid synthesis (n=24), linked, N-acetylglucosamine substituted (EC 2.7.8.-), encoded by ERR1203963.contigs.RAST.CDS.1323.
- 24 CDPglycerol + Diglucosyl-1,2 diisotetradecanoylglycerol ⇌ 24 CMP + 24 H+ + Isotetradecanoyllipoteichoic acid (n=24), linked, unsubstituted in the cytosol. isotetradecanoyl-lipoteichoic acid synthesis (n=24), linked, unsubstituted (EC 2.7.8.12), encoded by ERR1203963.contigs.RAST.CDS.985 or ERR1203963.contigs.RAST.CDS.986.
- Isotetradecanoyllipoteichoic acid (n=24), linked, unsubstituted + 24 UDP-N-acetyl-alpha-D-glucosamine(2-) ⇌ 24 H+ + Isotetradecanoyllipoteichoic acid (n=24), linked, N-acetyl-D-glucosamine + 24 UDP in the cytosol. isotetradecanoyl-lipoteichoic acid synthesis (n=24), linked, N-acetylglucosamine substituted (EC 2.7.8.-), encoded by ERR1203963.contigs.RAST.CDS.1323.
- 24 CDPglycerol + Diglucosyl-1,2 diisopentadecanoylglycerol ⇌ 24 CMP + 24 H+ + Isopentadecanoyllipoteichoic acid (n=24), linked, unsubstituted in the cytosol. isopentadecanoyl-lipoteichoic acid synthesis (n=24), linked, unsubstituted (EC 2.7.8.12), encoded by ERR1203963.contigs.RAST.CDS.986 or ERR1203963.contigs.RAST.CDS.985.
- Isopentadecanoyllipoteichoic acid (n=24), linked, unsubstituted + 24 UDP-N-acetyl-alpha-D-glucosamine(2-) ⇌ 24 H+ + Isopentadecanoyllipoteichoic acid (n=24), linked, N-acetyl-D-glucosamine + 24 UDP in the cytosol. isopentadecanoyl-lipoteichoic acid synthesis (n=24), linked, N-acetylglucosamine substituted (EC 2.7.8.-), encoded by ERR1203963.contigs.RAST.CDS.1323.
- 24 CDPglycerol + Diglucosyl-1,2 diisohexadecanoylglycerol ⇌ 24 CMP + 24 H+ + Isohexadecanoyllipoteichoic acid (n=24), linked, unsubstituted in the cytosol. isohexadecanoyl-lipoteichoic acid synthesis (n=24), linked, unsubstituted (EC 2.7.8.12), encoded by ERR1203963.contigs.RAST.CDS.986 or ERR1203963.contigs.RAST.CDS.985.
- Isohexadecanoyllipoteichoic acid (n=24), linked, unsubstituted + 24 UDP-N-acetyl-alpha-D-glucosamine(2-) ⇌ 24 H+ + Isohexadecanoyllipoteichoic acid (n=24), linked, N-acetyl-D-glucosamine + 24 UDP in the cytosol. isohexadecanoyl-lipoteichoic acid synthesis (n=24), linked, N-acetylglucosamine substituted (EC 2.7.8.-), encoded by ERR1203963.contigs.RAST.CDS.1323.
- 24 CDPglycerol + Diglucosyl-1,2 diisoheptadecanoylglycerol ⇌ 24 CMP + 24 H+ + Isoheptadecanoyllipoteichoic acid (n=24), linked, unsubstituted in the cytosol. isoheptadecanoyl-lipoteichoic acid synthesis (n=24), linked, unsubstituted (EC 2.7.8.12), encoded by ERR1203963.contigs.RAST.CDS.986 or ERR1203963.contigs.RAST.CDS.985.
- Isoheptadecanoyllipoteichoic acid (n=24), linked, unsubstituted + 24 UDP-N-acetyl-alpha-D-glucosamine(2-) ⇌ 24 H+ + Isoheptadecanoyllipoteichoic acid (n=24), linked, N-acetyl-D-glucosamine + 24 UDP in the cytosol. isoheptadecanoyl-lipoteichoic acid synthesis (n=24), linked, N-acetylglucosamine substituted (EC 2.7.8.-), encoded by ERR1203963.contigs.RAST.CDS.1323.
- H+ + NADPH + UDP-N-acetyl-3-O-(1-carboxyvinyl)-D-glucosamine → NADP+ + UDP-N-acetylmuramate in the cytosol. UDP-N-acetylenolpyruvoylglucosamine reductase (EC 1.1.1.158), encoded by ERR1203963.contigs.RAST.CDS.2174.
- L-alanine + ATP + UDP-N-acetylmuramate → ADP + H+ + phosphate + UDP-N-acetylmuramoyl-L-alanine in the cytosol. UDP-N-acetylmuramoyl-L-alanine synthetase (EC 6.3.2.8), encoded by ERR1203963.contigs.RAST.CDS.2347.
- ATP + D-Glutamate + UDP-N-acetylmuramoyl-L-alanine → ADP + H+ + phosphate + UDP-N-acetylmuramoyl-L-alanyl-D-glutamate in the cytosol. UDP-N-acetylmuramoyl-L-alanyl-D-glutamate synthetase (EC 6.3.2.9), encoded by ERR1203963.contigs.RAST.CDS.803.
- meso-2,6-Diaminoheptanedioate + ATP + UDP-N-acetylmuramoyl-L-alanyl-D-glutamate → ADP + H+ + phosphate + UDP-N-acetylmuramoyl-L-alanyl-D-gamma-glutamyl-meso-2,6-diaminopimelate in the cytosol. UDP-N-acetylmuramoyl-L-alanyl-D-glutamyl-meso-2,6-diaminopimelate synthetase (EC 6.3.2.13), encoded by ERR1203963.contigs.RAST.CDS.847 or ERR1203963.contigs.RAST.CDS.2703.
- D-Alanyl-D-alanine + ATP + UDP-N-acetylmuramoyl-L-alanyl-D-gamma-glutamyl-meso-2,6-diaminopimelate → ADP + H+ + phosphate + UDP-N-acetylmuramoyl-L-alanyl-D-glutamyl-meso-2,6-diaminopimeloyl-D-alanyl-D-alanine in the cytosol. UDP-N-acetylmuramoyl-L-alanyl-D-glutamyl-meso-2,6-diaminopimeloyl-D-alanyl-D-alanine synthetase (EC 6.3.2.15), no gene assigned.
- Farnesyl diphosphate + 8 Isopentenyl diphosphate → 8 Diphosphate + Undecaprenyl diphosphate in the cytosol. Undecaprenyl diphosphate synthase (EC 2.5.1.31), encoded by ERR1203963.contigs.RAST.CDS.2404.